One subsystem of Phaseolus_vulgaris_SEED_model (dengxiao01/model_contorl), a genome-scale metabolic model of Phaseolus vulgaris: 3 reactions.
The model file names no subsystems; reactions are grouped by the subsystem or pathway that their identifiers have in BiGG, VMH, KEGG or MetaCyc, so a group may be only a fragment of its pathway.

- UDP-glucose + Ferulaldehyde <-> UDP + 2-methoxy-4-[(1E)-3-oxoprop-1-en-1-yl]phenyl beta-D-glucopyranoside in the cytosol_0. RXN-91 (EC 2.4.1.-), encoded by unknown gene.
- UDP-glucose + Sinapaldehyde <-> UDP + (E)-sinapaldehyde glucopyranoside in the cytosol_0. RXN-92 (EC 2.4.1.-), encoded by unknown gene.
- UDP-glucose + Dihydroconiferyl alcohol <-> UDP + dihydroconiferyl alcohol glucoside in the cytosol_0. RXN-95 (EC 2.4.1.-), encoded by unknown gene.

Subsystem: monolignol glucosides biosynthesis